bin_15_metaspades (gzampieri/coco_paper): Transport, Inner Membrane
Organism: an organism or community that the file does not name
97 reactions and 20 genes.
The model file names no subsystems; reactions are grouped by the subsystem or pathway that their identifiers have in BiGG, VMH, KEGG or MetaCyc, so a group may be only a fragment of its pathway.

1. 1,2 diacylglycerol transport via flipping (periplasm to cytoplasm, n-C12:0)
   1,2-Diacyl-sn-glycerol (didodecanoyl, n-C12:0) [periplasm] => 1,2-Diacyl-sn-glycerol (didodecanoyl, n-C12:0) [cytosol]

2. 1,2 diacylglycerol transport via flipping (periplasm to cytoplasm, n-C14:0)
   1,2-Diacyl-sn-glycerol (ditetradecanoyl, n-C14:0) [periplasm] => 1,2-Diacyl-sn-glycerol (ditetradecanoyl, n-C14:0) [cytosol]

3. 1,2 diacylglycerol transport via flipping (periplasm to cytoplasm, n-C16:0)
   1,2-Diacyl-sn-glycerol (dihexadecanoyl, n-C16:0) [periplasm] => 1,2-Diacyl-sn-glycerol (dihexadecanoyl, n-C16:0) [cytosol]

4. 1,2 diacylglycerol transport via flipping (periplasm to cytoplasm, n-C16:1)
   1,2-Diacyl-sn-glycerol (dihexadec-9-enoyl, n-C16:1) [periplasm] => 1,2-Diacyl-sn-glycerol (dihexadec-9-enoyl, n-C16:1) [cytosol]

5. 1,2 diacylglycerol transport via flipping (periplasm to cytoplasm, n-C18:0)
   1,2-Diacyl-sn-glycerol (dioctadecanoyl, n-C18:0) [periplasm] => 1,2-Diacyl-sn-glycerol (dioctadecanoyl, n-C18:0) [cytosol]

6. 1,2 diacylglycerol transport via flipping (periplasm to cytoplasm, n-C18:1)
   1,2-Diacyl-sn-glycerol (dioctadec-11-enoyl, n-C18:1) [periplasm] => 1,2-Diacyl-sn-glycerol (dioctadec-11-enoyl, n-C18:1) [cytosol]

7. 2-Acyl-sn-glycero-3-phosphoethanolamine (n-C12:0) transporter via facilitated diffusion (periplasm)
   2-Acyl-sn-glycero-3-phosphoethanolamine (n-C12:0) [periplasm] => 2-Acyl-sn-glycero-3-phosphoethanolamine (n-C12:0) [cytosol]

8. 2-Acyl-sn-glycero-3-phosphoethanolamine (n-C14:0) transporter via facilitated diffusion (periplasm)
   2-Acyl-sn-glycero-3-phosphoethanolamine (n-C14:0) [periplasm] => 2-Acyl-sn-glycero-3-phosphoethanolamine (n-C14:0) [cytosol]

9. 2-Acyl-sn-glycero-3-phosphoethanolamine (n-C14:1) transporter via facilitated diffusion (periplasm)
   2-Acyl-sn-glycero-3-phosphoethanolamine (n-C14:1) [periplasm] => 2-Acyl-sn-glycero-3-phosphoethanolamine (n-C14:1) [cytosol]

10. 2-Acyl-sn-glycero-3-phosphoethanolamine (n-C16:0) transporter via facilitated diffusion (periplasm)
   2-Acyl-sn-glycero-3-phosphoethanolamine (n-C16:0) [periplasm] => 2-Acyl-sn-glycero-3-phosphoethanolamine (n-C16:0) [cytosol]

11. 2-Acyl-sn-glycero-3-phosphoglycerol (n-C14:1) transporter via facilitated diffusion (periplasm)
   2-Acyl-sn-glycero-3-phosphoglycerol (n-C14:1) [periplasm] => 2-Acyl-sn-glycero-3-phosphoglycerol (n-C14:1) [cytosol]

12. 2-oxobutanoate transport out via proton symport (periplasm)
   2-Oxobutanoate [cytosol] + H+ [cytosol] => H+ [periplasm] + 2-Oxobutanoate [periplasm]

13. 3OXOADPt LPAREN pp RPAREN
   H+ [periplasm] + 3-Oxoadipate [periplasm] <=> H+ [cytosol] + 3-Oxoadipate [cytosol]

14. Acetate reversible transport via proton symport (periplasm)
   Acetate [periplasm] + H+ [periplasm] <=> Acetate [cytosol] + H+ [cytosol]

15. Adenosine transport in via proton symport (periplasm)
   Adenosine [periplasm] + H+ [periplasm] <=> Adenosine [cytosol] + H+ [cytosol]
   Genes: bin_15_metaspades__1_169

16. D-alanyl-D-alanine (DalaDala) transport via ABC system (periplasm)
   ATP [cytosol] + H2O [cytosol] + D-Alanyl-D-alanine [periplasm] => ADP [cytosol] + D-Alanyl-D-alanine [cytosol] + H+ [cytosol] + Phosphate [cytosol]
   Genes: bin_15_metaspades__2_163

17. L-arginine transport via ABC system (periplasm), EC 3.6.3.21
   ATP [cytosol] + H2O [cytosol] + L-Arginine [periplasm] => ADP [cytosol] + L-Arginine [cytosol] + H+ [cytosol] + Phosphate [cytosol]
   Genes: bin_15_metaspades__3_67 or bin_15_metaspades__5_14

18. Arginine/agmatine antiport (periplasm)
   Agmatine [cytosol] + L-Arginine [periplasm] <=> L-Arginine [cytosol] + Agmatine [periplasm]

19. Arsenite transporter via sodium antiport (periplasm)
   Arsenite [cytosol] + Sodium [periplasm] => Sodium [cytosol] + Arsenite [periplasm]
   Genes: bin_15_metaspades__10_16

20. L-aspartate transport in via proton symport (periplasm)
   L-Aspartate [periplasm] + H+ [periplasm] => L-Aspartate [cytosol] + H+ [cytosol]

21. Butyrate transport via proton symport, reversible (periplasm)
   Butyrate (n-C4:0) [periplasm] + H+ [periplasm] <=> Butyrate (n-C4:0) [cytosol] + H+ [cytosol]

22. Cadmium (Cd+2) transport out via proton antiport (periplasm)
   Cadmium [cytosol] + H+ [periplasm] + Potassium [periplasm] => H+ [cytosol] + Potassium [cytosol] + Cadmium [periplasm]
   Genes: bin_15_metaspades__6_103 or (bin_15_metaspades__4_29 and bin_15_metaspades__6_103) or (bin_15_metaspades__6_103 and bin_15_metaspades__6_104) or (bin_15_metaspades__4_29 and bin_15_metaspades__6_103 and bin_15_metaspades__6_104)

23. L-Cysteinylglycine (Cys-Gly) transport via ABC system (periplasm)
   ATP [cytosol] + H2O [cytosol] + Cys-Gly [periplasm] => ADP [cytosol] + Cys-Gly [cytosol] + H+ [cytosol] + Phosphate [cytosol]
   Genes: bin_15_metaspades__2_163

24. CO2 transporter via diffusion (periplasm)
   CO2 [periplasm] <=> CO2 [cytosol]
   Genes: none (spontaneous)

25. Cobalt transport out via proton antiporter (periplasm)
   Co2+ [cytosol] + H+ [periplasm] + Potassium [periplasm] => H+ [cytosol] + Potassium [cytosol] + Co2+ [periplasm]
   Genes: bin_15_metaspades__6_103 or (bin_15_metaspades__4_29 and bin_15_metaspades__6_103) or (bin_15_metaspades__6_103 and bin_15_metaspades__6_104) or (bin_15_metaspades__4_29 and bin_15_metaspades__6_103 and bin_15_metaspades__6_104)

26. Cytidine transport in via proton symport (periplasm)
   Cytidine [periplasm] + H+ [periplasm] <=> Cytidine [cytosol] + H+ [cytosol]
   Genes: bin_15_metaspades__1_169

27. Deoxyadenosine transport in via proton symport (periplasm)
   Deoxyadenosine [periplasm] + H+ [periplasm] => Deoxyadenosine [cytosol] + H+ [cytosol]
   Genes: bin_15_metaspades__1_169

28. Deoxycytidine transport in via proton symport (periplasm)
   Deoxycytidine [periplasm] + H+ [periplasm] => Deoxycytidine [cytosol] + H+ [cytosol]
   Genes: bin_15_metaspades__1_169

29. Deoxyguanosine transport in via proton symport (periplasm)
   Deoxyguanosine [periplasm] + H+ [periplasm] => Deoxyguanosine [cytosol] + H+ [cytosol]
   Genes: bin_15_metaspades__1_169

30. Deoxyinosine transport in via proton symport (periplasm)
   Deoxyinosine [periplasm] + H+ [periplasm] => Deoxyinosine [cytosol] + H+ [cytosol]
   Genes: bin_15_metaspades__1_169

31. Deoxyuridine transport in via proton symport (periplasm)
   Deoxyuridine [periplasm] + H+ [periplasm] => Deoxyuridine [cytosol] + H+ [cytosol]
   Genes: bin_15_metaspades__1_169

32. Ethanol reversible transport via diffusion (periplasm)
   Ethanol [periplasm] <=> Ethanol [cytosol]
   Genes: none (spontaneous)

33. Fatty-acid--CoA ligase (isovalerate transport via vectoral Co-A coupling)
   ATP [cytosol] + Coenzyme A [cytosol] + H+ [periplasm] + 3-Methylbutanoic acid [periplasm] => AMP [cytosol] + H+ [cytosol] + Diphosphate [cytosol] + Isovaleryl-CoA [cytosol]

34. Iron(II) transport out via antiport (periplasm)
   Fe2+ [cytosol] + H+ [periplasm] + Potassium [periplasm] => H+ [cytosol] + Potassium [cytosol] + Fe2+ [periplasm]
   Genes: bin_15_metaspades__6_103 or (bin_15_metaspades__4_29 and bin_15_metaspades__6_103) or (bin_15_metaspades__6_103 and bin_15_metaspades__6_104) or (bin_15_metaspades__4_29 and bin_15_metaspades__6_103 and bin_15_metaspades__6_104)

35. L-glutamine transport via ABC system (periplasm), EC 3.6.3.21
   ATP [cytosol] + H2O [cytosol] + L-Glutamine [periplasm] => ADP [cytosol] + L-Glutamine [cytosol] + H+ [cytosol] + Phosphate [cytosol]
   Genes: bin_15_metaspades__7_16

36. L-glutamate transport via proton symport, reversible (periplasm)
   L-Glutamate [periplasm] + H+ [periplasm] <=> L-Glutamate [cytosol] + H+ [cytosol]

37. Guanosine transport in via proton symport (periplasm)
   Guanosine [periplasm] + H+ [periplasm] => Guanosine [cytosol] + H+ [cytosol]
   Genes: bin_15_metaspades__1_169

38. Guanine transport via diffusion (periplasm)
   Guanine [periplasm] <=> Guanine [cytosol]

39. H2O transport via diffusion (periplasm)
   H2O [periplasm] <=> H2O [cytosol]
   Genes: none (spontaneous)

40. Hydrogen transport diffusion (periplasm)
   H2 [periplasm] <=> H2 [cytosol]
   Genes: none (spontaneous)

41. Hexanoate transport via proton symport, reversible (periplasm)
   H+ [periplasm] + Hexanoate (n-C6:0) [periplasm] <=> H+ [cytosol] + Hexanoate (n-C6:0) [cytosol]

42. L-histidine transport via ABC system (periplasm), EC 3.6.3.21
   ATP [cytosol] + H2O [cytosol] + L-Histidine [periplasm] => ADP [cytosol] + H+ [cytosol] + L-Histidine [cytosol] + Phosphate [cytosol]
   Genes: bin_15_metaspades__3_67 or bin_15_metaspades__5_14

43. Hypoxanthine transport (periplasm)
   Hypoxanthine [periplasm] <=> Hypoxanthine [cytosol]

44. L-isoleucine reversible transport via proton symport (periplasm)
   H+ [periplasm] + L-Isoleucine [periplasm] <=> H+ [cytosol] + L-Isoleucine [cytosol]

45. Indole transport via proton symport, irreversible (periplasm)
   H+ [cytosol] + Indole [cytosol] => H+ [periplasm] + Indole [periplasm]
   Genes: bin_15_metaspades__9_64 and bin_15_metaspades__9_65

46. Inosine transport in via proton symport (periplasm)
   H+ [periplasm] + Inosine [periplasm] <=> H+ [cytosol] + Inosine [cytosol]
   Genes: bin_15_metaspades__1_169

47. KDO(2)-lipid IV A transport via ABC system (periplasm)
   ATP [cytosol] + H2O [cytosol] + KDO(2)-lipid IV(A) [cytosol] => ADP [cytosol] + H+ [cytosol] + Phosphate [cytosol] + KDO(2)-lipid IV(A) [periplasm]
   Genes: bin_15_metaspades__3_54 or bin_15_metaspades__3_67

48. L-alanyl-L-glutamate transport in via proton symport (periplasm)
   L-alanine-L-glutamate [periplasm] + H+ [periplasm] => L-alanine-L-glutamate [cytosol] + H+ [cytosol]
   Genes: bin_15_metaspades__12_22

49. L-lysine transport via ABC system (periplasm), EC 3.6.3.21
   ATP [cytosol] + H2O [cytosol] + L-Lysine [periplasm] => ADP [cytosol] + H+ [cytosol] + L-Lysine [cytosol] + Phosphate [cytosol]
   Genes: bin_15_metaspades__3_67 or bin_15_metaspades__5_14

50. Methanol reversible transport via diffusion (periplasm)
   Methanol [periplasm] <=> Methanol [cytosol]
   Genes: none (spontaneous)

51. Nickel transport out via antiport (periplasm)
   Nickel [cytosol] + H+ [periplasm] + Potassium [periplasm] => H+ [cytosol] + Potassium [cytosol] + Nickel [periplasm]
   Genes: bin_15_metaspades__6_103 or (bin_15_metaspades__4_29 and bin_15_metaspades__6_103) or (bin_15_metaspades__6_103 and bin_15_metaspades__6_104) or (bin_15_metaspades__4_29 and bin_15_metaspades__6_103 and bin_15_metaspades__6_104)

52. Ornithine transport via ABC system (periplasm), EC 3.6.3.21
   ATP [cytosol] + H2O [cytosol] + Ornithine [periplasm] => ADP [cytosol] + H+ [cytosol] + Ornithine [cytosol] + Phosphate [cytosol]
   Genes: bin_15_metaspades__3_67 or bin_15_metaspades__5_14

53. Oxalate:Formate antiporter (periplasm)
   Formate [cytosol] + Oxalate [periplasm] <=> Oxalate [cytosol] + Formate [periplasm]

54. Phosphatidate transport via ABC system (n-C12:0, periplasm)
   ATP [cytosol] + H2O [cytosol] + 1,2-didodecanoyl-sn-glycerol 3-phosphate [cytosol] => ADP [cytosol] + H+ [cytosol] + Phosphate [cytosol] + 1,2-didodecanoyl-sn-glycerol 3-phosphate [periplasm]
   Genes: bin_15_metaspades__3_54 or bin_15_metaspades__3_67

55. Phosphatidate transport via ABC system (n-C14:0, periplasm)
   ATP [cytosol] + H2O [cytosol] + 1,2-ditetradecanoyl-sn-glycerol 3-phosphate [cytosol] => ADP [cytosol] + H+ [cytosol] + Phosphate [cytosol] + 1,2-ditetradecanoyl-sn-glycerol 3-phosphate [periplasm]
   Genes: bin_15_metaspades__3_54 or bin_15_metaspades__3_67

56. Phosphatidate transport via ABC system (n-C16:0, periplasm)
   ATP [cytosol] + H2O [cytosol] + 1,2-dihexadecanoyl-sn-glycerol 3-phosphate [cytosol] => ADP [cytosol] + H+ [cytosol] + Phosphate [cytosol] + 1,2-dihexadecanoyl-sn-glycerol 3-phosphate [periplasm]
   Genes: bin_15_metaspades__3_54 or bin_15_metaspades__3_67

57. Phosphatidate transport via ABC system (n-C16:1, periplasm)
   ATP [cytosol] + H2O [cytosol] + 1,2-dihexadec-9-enoyl-sn-glycerol 3-phosphate [cytosol] => ADP [cytosol] + H+ [cytosol] + Phosphate [cytosol] + 1,2-dihexadec-9-enoyl-sn-glycerol 3-phosphate [periplasm]
   Genes: bin_15_metaspades__3_54 or bin_15_metaspades__3_67

58. Phosphatidate transport via ABC system (n-C18:0, periplasm)
   ATP [cytosol] + H2O [cytosol] + 1,2-dioctadecanoyl-sn-glycerol 3-phosphate [cytosol] => ADP [cytosol] + H+ [cytosol] + Phosphate [cytosol] + 1,2-dioctadecanoyl-sn-glycerol 3-phosphate [periplasm]
   Genes: bin_15_metaspades__3_54 or bin_15_metaspades__3_67

59. Phosphatidate transport via ABC system (n-C18:1, periplasm)
   ATP [cytosol] + H2O [cytosol] + 1,2-dioctadec-11-enoyl-sn-glycerol 3-phosphate [cytosol] => ADP [cytosol] + H+ [cytosol] + Phosphate [cytosol] + 1,2-dioctadec-11-enoyl-sn-glycerol 3-phosphate [periplasm]
   Genes: bin_15_metaspades__3_54 or bin_15_metaspades__3_67

60. Phosphatidylethanolamine transport via ABC system (n-C12:0, periplasm)
   ATP [cytosol] + H2O [cytosol] + Phosphatidylethanolamine (didodecanoyl, n-C12:0) [cytosol] => ADP [cytosol] + H+ [cytosol] + Phosphate [cytosol] + Phosphatidylethanolamine (didodecanoyl, n-C12:0) [periplasm]
   Genes: bin_15_metaspades__3_54 or bin_15_metaspades__3_67

61. Phosphatidylethanolamine transport via ABC system (n-C14:0, periplasm)
   ATP [cytosol] + H2O [cytosol] + Phosphatidylethanolamine (ditetradecanoyl, n-C14:0) [cytosol] => ADP [cytosol] + H+ [cytosol] + Phosphate [cytosol] + Phosphatidylethanolamine (ditetradecanoyl, n-C14:0) [periplasm]
   Genes: bin_15_metaspades__3_54 or bin_15_metaspades__3_67

62. Phosphatidylethanolamine transport via ABC system (n-C14:1, periplasm)
   ATP [cytosol] + H2O [cytosol] + Phosphatidylethanolamine (ditetradec-7-enoyl, n-C14:1) [cytosol] => ADP [cytosol] + H+ [cytosol] + Phosphate [cytosol] + Phosphatidylethanolamine (ditetradec-7-enoyl, n-C14:1) [periplasm]
   Genes: bin_15_metaspades__3_54 or bin_15_metaspades__3_67

63. Phosphatidylethanolamine transport via ABC system (n-C16:0, periplasm)
   ATP [cytosol] + H2O [cytosol] + Phosphatidylethanolamine (dihexadecanoyl, n-C16:0) [cytosol] => ADP [cytosol] + H+ [cytosol] + Phosphate [cytosol] + Phosphatidylethanolamine (dihexadecanoyl, n-C16:0) [periplasm]
   Genes: bin_15_metaspades__3_54 or bin_15_metaspades__3_67

64. Phosphatidylethanolamine transport via ABC system (n-C16:1, periplasm)
   ATP [cytosol] + H2O [cytosol] + Phosphatidylethanolamine (dihexadec-9enoyl, n-C16:1) [cytosol] => ADP [cytosol] + H+ [cytosol] + Phosphate [cytosol] + Phosphatidylethanolamine (dihexadec-9enoyl, n-C16:1) [periplasm]
   Genes: bin_15_metaspades__3_54 or bin_15_metaspades__3_67

65. Phosphatidylethanolamine transport via ABC system (n-C18:0, periplasm)
   ATP [cytosol] + H2O [cytosol] + Phosphatidylethanolamine (dioctadecanoyl, n-C18:0) [cytosol] => ADP [cytosol] + H+ [cytosol] + Phosphate [cytosol] + Phosphatidylethanolamine (dioctadecanoyl, n-C18:0) [periplasm]
   Genes: bin_15_metaspades__3_54 or bin_15_metaspades__3_67

66. Phosphatidylethanolamine transport via ABC system (n-C18:1, periplasm)
   ATP [cytosol] + H2O [cytosol] + Phosphatidylethanolamine (dioctadec-11-enoyl, n-C18:1) [cytosol] => ADP [cytosol] + H+ [cytosol] + Phosphate [cytosol] + Phosphatidylethanolamine (dioctadec-11-enoyl, n-C18:1) [periplasm]
   Genes: bin_15_metaspades__3_54 or bin_15_metaspades__3_67

67. Phosphatidylglycerol transport via ABC system (n-C12:0, periplasm)
   ATP [cytosol] + H2O [cytosol] + Phosphatidylglycerol (didodecanoyl, n-C12:0) [cytosol] => ADP [cytosol] + H+ [cytosol] + Phosphate [cytosol] + Phosphatidylglycerol (didodecanoyl, n-C12:0) [periplasm]
   Genes: bin_15_metaspades__3_54 or bin_15_metaspades__3_67

68. Phosphatidylglycerol transport via ABC system (n-C14:0, periplasm)
   ATP [cytosol] + H2O [cytosol] + Phosphatidylglycerol (ditetradecanoyl, n-C14:0) [cytosol] => ADP [cytosol] + H+ [cytosol] + Phosphate [cytosol] + Phosphatidylglycerol (ditetradecanoyl, n-C14:0) [periplasm]
   Genes: bin_15_metaspades__3_54 or bin_15_metaspades__3_67

69. Phosphatidylglycerol transport via ABC system (n-C14:1, periplasm)
   ATP [cytosol] + H2O [cytosol] + Phosphatidylglycerol (ditetradec-7-enoyl, n-C14:1) [cytosol] => ADP [cytosol] + H+ [cytosol] + Phosphate [cytosol] + Phosphatidylglycerol (ditetradec-7-enoyl, n-C14:1) [periplasm]
   Genes: bin_15_metaspades__3_54 or bin_15_metaspades__3_67

70. Phosphatidylglycerol transport via ABC system (n-C16:0, periplasm)
   ATP [cytosol] + H2O [cytosol] + Phosphatidylglycerol (dihexadecanoyl, n-C16:0) [cytosol] => ADP [cytosol] + H+ [cytosol] + Phosphate [cytosol] + Phosphatidylglycerol (dihexadecanoyl, n-C16:0) [periplasm]
   Genes: bin_15_metaspades__3_54 or bin_15_metaspades__3_67

71. Phosphatidylglycerol transport via ABC system (n-C16:1, periplasm)
   ATP [cytosol] + H2O [cytosol] + Phosphatidylglycerol (dihexadec-9-enoyl, n-C16:1) [cytosol] => ADP [cytosol] + H+ [cytosol] + Phosphate [cytosol] + Phosphatidylglycerol (dihexadec-9-enoyl, n-C16:1) [periplasm]
   Genes: bin_15_metaspades__3_54 or bin_15_metaspades__3_67

72. Phosphatidylglycerol transport via ABC system (n-C18:0, periplasm)
   ATP [cytosol] + H2O [cytosol] + Phosphatidylglycerol (dioctadecanoyl, n-C18:0) [cytosol] => ADP [cytosol] + H+ [cytosol] + Phosphate [cytosol] + Phosphatidylglycerol (dioctadecanoyl, n-C18:0) [periplasm]
   Genes: bin_15_metaspades__3_54 or bin_15_metaspades__3_67

73. Phosphatidylglycerol transport via ABC system (n-C18:1, periplasm)
   ATP [cytosol] + H2O [cytosol] + Phosphatidylglycerol (dioctadec-11-enoyl, n-C18:1) [cytosol] => ADP [cytosol] + H+ [cytosol] + Phosphate [cytosol] + Phosphatidylglycerol (dioctadec-11-enoyl, n-C18:1) [periplasm]
   Genes: bin_15_metaspades__3_54 or bin_15_metaspades__3_67

74. Phosphatidylglycerophosphate transport via ABC system (n-C12:0, periplasm)
   ATP [cytosol] + H2O [cytosol] + Phosphatidylglycerophosphate (didodecanoyl, n-C12:0) [cytosol] => ADP [cytosol] + H+ [cytosol] + Phosphate [cytosol] + Phosphatidylglycerophosphate (didodecanoyl, n-C12:0) [periplasm]
   Genes: bin_15_metaspades__3_54 or bin_15_metaspades__3_67

75. Phosphatidylglycerophosphate transport via ABC system (n-C14:0, periplasm)
   ATP [cytosol] + H2O [cytosol] + Phosphatidylglycerophosphate (ditetradecanoyl, n-C14:0) [cytosol] => ADP [cytosol] + H+ [cytosol] + Phosphate [cytosol] + Phosphatidylglycerophosphate (ditetradecanoyl, n-C14:0) [periplasm]
   Genes: bin_15_metaspades__3_54 or bin_15_metaspades__3_67

76. Phosphatidylglycerophosphate transport via ABC system (n-C16:0, periplasm)
   ATP [cytosol] + H2O [cytosol] + Phosphatidylglycerophosphate (dihexadecanoyl, n-C16:0) [cytosol] => ADP [cytosol] + H+ [cytosol] + Phosphate [cytosol] + Phosphatidylglycerophosphate (dihexadecanoyl, n-C16:0) [periplasm]
   Genes: bin_15_metaspades__3_54 or bin_15_metaspades__3_67

77. Phosphatidylglycerophosphate transport via ABC system (n-C16:1, periplasm)
   ATP [cytosol] + H2O [cytosol] + Phosphatidylglycerophosphate (dihexadec-9-enoyl, n-C16:1) [cytosol] => ADP [cytosol] + H+ [cytosol] + Phosphate [cytosol] + Phosphatidylglycerophosphate (dihexadec-9-enoyl, n-C16:1) [periplasm]
   Genes: bin_15_metaspades__3_54 or bin_15_metaspades__3_67

78. Phosphatidylglycerophosphate transport via ABC system (n-C18:0, periplasm)
   ATP [cytosol] + H2O [cytosol] + Phosphatidylglycerophosphate (dioctadecanoyl, n-C18:0) [cytosol] => ADP [cytosol] + H+ [cytosol] + Phosphate [cytosol] + Phosphatidylglycerophosphate (dioctadecanoyl, n-C18:0) [periplasm]
   Genes: bin_15_metaspades__3_54 or bin_15_metaspades__3_67

79. Phosphatidylglycerophosphate transport via ABC system (n-C18:1, periplasm)
   ATP [cytosol] + H2O [cytosol] + Phosphatidylglycerophosphate (dioctadec-11-enoyl, n-C18:1) [cytosol] => ADP [cytosol] + H+ [cytosol] + Phosphate [cytosol] + Phosphatidylglycerophosphate (dioctadec-11-enoyl, n-C18:1) [periplasm]
   Genes: bin_15_metaspades__3_54 or bin_15_metaspades__3_67

80. Protoheme transport via ABC system (periplasm), EC 3.6.3.41
   ATP [cytosol] + H2O [cytosol] + Protoheme [cytosol] => ADP [cytosol] + H+ [cytosol] + Phosphate [cytosol] + Protoheme [periplasm]
   Genes: bin_15_metaspades__3_86 and bin_15_metaspades__4_75 and bin_15_metaspades__7_73

81. L-phenylalanine reversible transport via proton symport (periplasm)
   H+ [periplasm] + L-Phenylalanine [periplasm] <=> H+ [cytosol] + L-Phenylalanine [cytosol]

82. Na+/Propionate symporter (periplasm)
   Sodium [periplasm] + Propionate (n-C3:0) [periplasm] => Sodium [cytosol] + Propionate (n-C3:0) [cytosol]
   Genes: bin_15_metaspades__1_166

83. L-Prolinylglycine (Pro-Gly) transport via ABC system (periplasm)
   ATP [cytosol] + H2O [cytosol] + L-Prolinylglycine [periplasm] => ADP [cytosol] + H+ [cytosol] + Phosphate [cytosol] + L-Prolinylglycine [cytosol]
   Genes: bin_15_metaspades__2_163

84. Na+/Proline-L symporter (periplasm)
   Sodium [periplasm] + L-Proline [periplasm] => Sodium [cytosol] + L-Proline [cytosol]
   Genes: bin_15_metaspades__1_166

85. Pyruvate reversible transport via proton symport (periplasm)
   H+ [periplasm] + Pyruvate [periplasm] <=> H+ [cytosol] + Pyruvate [cytosol]

86. D-ribose transport via ABC system (periplasm), EC 3.6.3.17
   ATP [cytosol] + H2O [cytosol] + D-Ribose [periplasm] => ADP [cytosol] + H+ [cytosol] + Phosphate [cytosol] + D-Ribose [cytosol]
   Genes: bin_15_metaspades__5_14

87. Salmochelin S4 transport via ABC system periplasm
   ATP [cytosol] + H2O [cytosol] + Salmochelin-S4 [cytosol] => ADP [cytosol] + H+ [cytosol] + Phosphate [cytosol] + Salmochelin-S4 [periplasm]

88. Thymidine transport in via proton symport (periplasm)
   H+ [periplasm] + Thymidine [periplasm] <=> H+ [cytosol] + Thymidine [cytosol]
   Genes: bin_15_metaspades__1_169

89. Toluene transport via diffusion
   Toluene [periplasm] <=> Toluene [cytosol]

90. Uridine transport in via proton symport (periplasm)
   H+ [periplasm] + Uridine [periplasm] <=> H+ [cytosol] + Uridine [cytosol]
   Genes: bin_15_metaspades__1_169

91. L-valine reversible transport via proton symport (periplasm)
   H+ [periplasm] + L-Valine [periplasm] <=> H+ [cytosol] + L-Valine [cytosol]

92. Xanthosine transport via proton symport (periplasm)
   H+ [periplasm] + Xanthosine [periplasm] <=> H+ [cytosol] + Xanthosine [cytosol]
   Genes: bin_15_metaspades__1_169

93. Zinc transport out via antiport (periplasm)
   Zinc [cytosol] + H+ [periplasm] + Potassium [periplasm] => H+ [cytosol] + Potassium [cytosol] + Zinc [periplasm]
   Genes: bin_15_metaspades__6_103 or (bin_15_metaspades__4_29 and bin_15_metaspades__6_103) or (bin_15_metaspades__6_103 and bin_15_metaspades__6_104) or (bin_15_metaspades__4_29 and bin_15_metaspades__6_103 and bin_15_metaspades__6_104)

94. Arsenate reversible transport via symport (periplasm)
   H+ [periplasm] + Arsenate [periplasm] <=> Arsenate [cytosol] + H+ [cytosol]

95. Arsenate transporter via sodium antiport (periplasm)
   Arsenate [cytosol] + Sodium [periplasm] => Sodium [cytosol] + Arsenate [periplasm]
   Genes: bin_15_metaspades__10_16

96. Glutathione export via ABC system (cytoplasm to periplasm)
   ATP [cytosol] + Reduced glutathione [cytosol] + H2O [cytosol] => ADP [cytosol] + H+ [cytosol] + Phosphate [cytosol] + Reduced glutathione [periplasm]

97. Reduced glutathione via ABC system (periplasm)
   ATP [cytosol] + H2O [cytosol] + Reduced glutathione [periplasm] => ADP [cytosol] + Reduced glutathione [cytosol] + H+ [cytosol] + Phosphate [cytosol]
   Genes: (bin_15_metaspades__1_293 and bin_15_metaspades__24_10 and bin_15_metaspades__2_163) or (bin_15_metaspades__1_293 and bin_15_metaspades__2_163 and bin_15_metaspades__3_160) or (bin_15_metaspades__1_293 and bin_15_metaspades__24_10 and bin_15_metaspades__2_163 and bin_15_metaspades__3_160)

Genes: bin_15_metaspades__1_169, bin_15_metaspades__2_163, bin_15_metaspades__3_67, bin_15_metaspades__5_14, bin_15_metaspades__10_16, bin_15_metaspades__6_103, bin_15_metaspades__4_29, bin_15_metaspades__6_104, bin_15_metaspades__7_16, bin_15_metaspades__1_293, bin_15_metaspades__24_10, bin_15_metaspades__3_160, bin_15_metaspades__9_64, bin_15_metaspades__9_65, bin_15_metaspades__3_54, bin_15_metaspades__12_22, bin_15_metaspades__3_86, bin_15_metaspades__4_75, bin_15_metaspades__7_73, bin_15_metaspades__1_166